iYY1101 (diCenzo-Lab/011_2023_Soybean_FBA): bja00680
Organism: an organism or community that the file does not name
18 reactions and 58 genes.

reaction | equation | compartment | EC | gene rule | PMID
ATP:acetate phosphotransferase | ATP + Acetate => ADP + Acetyl phosphate | cytoplasm | 2.7.2.1 | bll2517 or blr3458 | -
acetyl-CoA:phosphate acetyltransferase | Acetyl-CoA + Phosphate <=> CoA + Acetyl phosphate | cytoplasm | 2.3.1.8 | blr3457 | -
Acetate:CoA ligase (AMP-forming) | CoA + ATP + Acetate => Acetyl-CoA + AMP + Diphosphate | cytoplasm | 6.2.1.1 | bll0975 or bll7367 or blr0107 or blr0573 or blr3958 | -
methanol:hydrogen-peroxide oxidoreductase | Hydrogen peroxide + Methanol => 2 H2O + Formaldehyde | cytoplasm | 1.11.1.6, 1.11.1.21 | blr0778 and (bll0292 or blr6251) | -
S-(hydroxymethyl)glutathione synthase | Formaldehyde + Reduced glutathione <=> hydroxymethylglutathione | cytoplasm | 4.4.1.22 | blr6216 | -
S-(hydroxymethyl)glutathione dehydrogenase | NAD+ + hydroxymethylglutathione <=> H+ + NADH + S-Formylglutathione | cytoplasm | 1.1.1.284 | bll7898 or bll7981 or blr6215 | -
S-Formylglutathione hydrolase | H2O + S-Formylglutathione => H+ + Formate + Reduced glutathione | cytoplasm | 3.1.2.12 | blr6186 | -
Formate:NAD+ oxidoreductase | NAD+ + Formate <=> NADH + CO2 | cytoplasm | 1.2.1.2 | (bll3136 or bll5478 or blr2317) and (bll3137 or bll5476) and (bll3138 or bll5475) and blr2316 and bsl3134 | -
carbon-monoxide:acceptor oxidoreductase | H2O + Acceptor + CO <=> CO2 + Reduced acceptor | cytoplasm | 1.2.99.2 | (bll3376 or bll5665 or bll6238 or blr0335 or blr3352) and (bll3968 or bll5914 or bll6237 or bll7271 or blr0336 or blr3350) and (bll5664 or bll6239 or blr0337 or blr3351) | -
2-phospho-D-glycerate hydro-lyase (phosphoenolpyruvate-forming) | D-Glycerate 2-phosphate <=> H2O + Phosphoenolpyruvate | cytoplasm | 4.2.1.11 | bll4794 | -
hydrogen:ferredoxin oxidoreductase; reduced ferredoxin:H+ oxidoreductase | 2 H+ + 2 Reduced ferredoxi => 2 H2 + 2 Oxidized ferredoxi | extracellular | 1.12.7.2 | bll6944 | -
5-methyltetrahydrofolate:NADP+ oxidoreductase | NADP+ + 5-Methyltetrahydrofolate <=> 2 H+ + NADPH + 5,10-Methylenetetrahydrofolate | cytoplasm | 1.5.1.20 | bll1419 | -
2-Phospho-D-glycerate 2,3-phosphomutase | D-Glycerate 2-phosphate <=> 3-Phospho-D-glycerate | cytoplasm | 5.4.2.1 | blr0686 | -
3-Phospho-D-glycerate:NAD+ 2-oxidoreductase | NAD+ + 3-Phospho-D-glycerate => H+ + NADH + 3-Phosphohydroxypyruvate | cytoplasm | 1.1.1.95 | bll2918 or bll6549 or bll6814 or bll7401 or bll7965 or blr3173 or blr4558 or blr7063 | -
3-Phosphoserine:2-oxoglutarate aminotransferase | L-Glutamate + 3-Phosphohydroxypyruvate <=> 2-Oxoglutarate + O-Phospho-L-serine | cytoplasm | 2.6.1.52 | bll7402 | -
O-phospho-L-serine phosphohydrolase | H2O + O-Phospho-L-serine => Phosphate + L-Serine | cytoplasm | 3.1.3.3 | blr6505 | -
L-Serine:glyoxylate aminotransferase | Glyoxylate + L-Serine <=> Glycine + Hydroxypyruvate | cytoplasm | 2.6.1.45 | bll6037 or bll6039 or blr0373 | -
ATP:pyruvate,water phosphotransferase | H2O + Pyruvate + ATP => 2 H+ + Phosphate + AMP + Phosphoenolpyruvate | cytoplasm | 2.7.9.2 | blr4655 | -